zeta_proteobacterium_SCGC_AB-133-C04_SEED_model (sandialabs/RetSynth): Glycolysis / Gluconeogenesis
Organism: an organism or community that the file does not name
5 reactions and 2 genes.
The model file names no subsystems; reactions are grouped by the subsystem or pathway that their identifiers have in BiGG, VMH, KEGG or MetaCyc, so a group may be only a fragment of its pathway.

- 2-Phospho-D-glycerate <=> H2O + Phosphoenolpyruvate in the cytosol_0. 2-Phospho-D-glycerate hydro-lyase (EC 4.2.1.11), encoded by kb|g.29776.CDS.1062.
- D-glucose-6-phosphate <=> beta-D-Glucose 6-phosphate in the cytosol_0. alpha-D-Glucose 6-phosphate ketol-isomerase (EC 5.1.3.15), encoded by kb|g.29776.CDS.842.
- beta-D-Glucose 6-phosphate <=> D-fructose-6-phosphate in the cytosol_0. beta-D-Glucose 6-phosphate ketol-isomerase (EC 5.3.1.9), encoded by kb|g.29776.CDS.842.
- Glyceraldehyde3-phosphate => Glycerone-phosphate in the cytosol_0. D-Glyceraldehyde-3-phosphate ketol-isomerase (EC 5.3.1.1), encoded by unknown gene.
- 2 H+ + NADH + Acetate => H2O + NAD + Acetaldehyde in the cytosol_0. Acetaldehyde:NAD+ oxidoreductase (EC 1.2.1.3), encoded by unknown gene.